One subsystem of L_lactis_NZ9000 (DriesClose/Validation-PaRMMoSaHN), a genome-scale metabolic model of an organism or community that the file does not name: 3 reactions and 1 gene.

1. rxn04674, EC 2.1.1.163
   S-Adenosyl-L-methionine + Demethylphylloquinone => H+ + S-Adenosyl-homocysteine + Vitamin K1  (cytosol)
   Genes: KDHFCO_03975

2. S-adenosylmethione:2-demthylmenaquinole methyltransferase (menaquinone 8), EC 2.1.1.163
   S-Adenosyl-L-methionine + 2-Demethylmenaquinol 8 => H+ + S-Adenosyl-homocysteine + Menaquinol 8  (cytosol)
   Genes: KDHFCO_03975

3. RXN-9220, EC 2.1.1.163
   S-Adenosyl-L-methionine + 2-[(2E,6E,10E,14E,18E)-3,7,11,15,19,23-hexamethyltetracosa-2,6,10,14,18,22-hexaen-1-yl]naphthalene-1,4-diol => H+ + S-Adenosyl-homocysteine + Menaquinol6  (cytosol)
   Genes: KDHFCO_03975

Subsystem: menaquinol-10 biosynthesis